Cell Envelope Biosynthesis, Cellulose Metabolism in an organism or community that the file does not name
Subsystem of GCF_023008265.1 (pascalaldo/bigg_models_data), a genome-scale metabolic model of an organism or community that the file does not name. It holds 3 reactions.
The model file names no subsystems; reactions are grouped by the subsystem or pathway that their identifiers have in BiGG, VMH, KEGG or MetaCyc, so a group may be only a fragment of its pathway.

- H2O [cytosol] + 4 UDPglucose [cytosol] => Cellulose (n=4 repeating units) [periplasm] + 4 H+ [cytosol] + 4 UDP [cytosol]. Cellulose synthase  UDP forming, no gene assigned.
- Cellulose (n=4 repeating units) + H2O => 2 Cellobiose in the periplasm. Endo 1 4 D glucanase cellolose, no gene assigned.
- Cellobiose + H2O => 2 D-Glucose in the periplasm. Beta glucosidase  periplasmic, no gene assigned.